bin_066 (David-Lee86/min-com-choc): thiamine diphosphate biosynthesis III (Staphylococcus)
Organism: an organism or community that the file does not name
3 reactions and 6 genes.

reaction | equation | compartment | EC | gene rule | PMID
2-methyl-4-amino-5-hydroxymethylpyrimidine-diphosphate:2-(2-carboxy-4-methylthiazol-5-yl)ethyl phosphate 2-methyl-4-aminopyrimidine-5-methenyltransferase | 2-(2-carboxy-4-methylthiazol-5-yl)ethyl phosphate + 4-amino-2-methyl-5-(diphosphooxymethyl)pyrimidine + 2 H+ => thiamine phosphate + CO2 + diphosphate | cytosol | - | (bin_066_contig31_116054_116380_-) or (bin_066_contig16_47940_48581_+) or (bin_066_contig31_116471_116689_-) | -
acid phosphatase | thiamine phosphate + H2O => thiamine + phosphate | cytosol | - | bin_066_contig4_22685_23506_+ | -
ATP:thiamin pyrophosphotransferase | thiamine + ATP => H+ + thiamine diphosphate + AMP | cytosol | - | (bin_066_contig4_24821_24988_+) or (bin_066_contig4_24322_24501_+) | -

Genes: bin_066_contig4_24821_24988_+, bin_066_contig4_24322_24501_+, bin_066_contig4_22685_23506_+, bin_066_contig31_116054_116380_-, bin_066_contig16_47940_48581_+, bin_066_contig31_116471_116689_-